Cardiolipin Biosynthesis CL(18:2(9Z,12Z)/14:0/14:0/18:0) (SMP0656422)

Organism: Rattus norvegicus
Category: Metabolite Pathway / Metabolic
Propagated by homology from SMP0216629

Summary
Cardiolipin (CL) is an important component of the inner mitochondrial membrane where it constitutes about 20% of the total lipid composition. It is essential for the optimal function of numerous enzymes that are involved in mitochondrial energy metabolism (Wikipedia). Cardiolipin biosynthesis occurs mainly in the mitochondria, but there also exists an alternative synthesis route for CDP-diacylglycerol that takes place in the endoplasmic reticulum. This second route may supplement this pathway. All membrane-localized enzymes are coloured dark green in the image. First, dihydroxyacetone phosphate (or glycerone phosphate) from glycolysis is used by the cytosolic enzyme glycerol-3-phosphate dehydrogenase [NAD(+)] to synthesize sn-glycerol 3-phosphate. Second, the mitochondrial outer membrane enzyme glycerol-3-phosphate acyltransferase esterifies an acyl-group to the sn-1 position of sn-glycerol 3-phosphate to form 1-acyl-sn-glycerol 3-phosphate (lysophosphatidic acid or LPA). Third, the enzyme 1-acyl-sn-glycerol-3-phosphate acyltransferase converts LPA into phosphatidic acid (PA or 1,2-diacyl-sn-glycerol 3-phosphate) by esterifying an acyl-group to the sn-2 position of the glycerol backbone. PA is then transferred to the inner mitochondrial membrane to continue cardiolipin synthesis. Fourth, magnesium-dependent phosphatidate cytidylyltransferase catalyzes the conversion of PA into CDP-diacylglycerol. Fifth, CDP-diacylglycerol--glycerol-3-phosphate 3-phosphatidyltransferase synthesizes phosphatidylglycerophosphate (PGP). Sixth, phosphatidylglycerophosphatase and protein-tyrosine phosphatase dephosphorylates PGP to form phosphatidylglycerol (PG). Last, cardiolipin synthase catalyzes the synthesis of cardiolipin by transferring a phosphatidyl group from a second CDP-diacylglycerol to PG. It requires a divalent metal cation cofactor.

References
PMID 15057822, PMID 22673903, PMID 15489334, PMID 15632090